One subsystem of AGORA2 Clostridium clostridioforme YL32, a genome-scale metabolic model of Clostridium clostridioforme YL32, version 2.01: 4 reactions and 9 genes.

1. Oxaloacetate Decarboxylase, EC 1.1.1.38, 1.1.1.40, 4.1.1.-, 4.1.1.3
   proton + Oxaloacetate -> Carbon dioxide + Pyruvate  (cytosol)
   Genes: Clostridium_clostridioforme_YL32__.RAST.CDS.6067 or (Clostridium_clostridioforme_YL32__.RAST.CDS.6068 or Clostridium_clostridioforme_YL32__.RAST.CDS.2515)
   KEGG R00219; MetaNetX MNXR102097

2. ATP:(R)-Glycerate 3-Phosphotransferase Ec:2.7.1.31
   ATP + D-glycerate -> 3-Phospho-D-glycerate + ADP + proton  (cytosol)
   Genes: Clostridium_clostridioforme_YL32__.RAST.CDS.3245 or Clostridium_clostridioforme_YL32__.RAST.CDS.3224 or Clostridium_clostridioforme_YL32__.RAST.CDS.5205 or Clostridium_clostridioforme_YL32__.RAST.CDS.3120 or Clostridium_clostridioforme_YL32__.RAST.CDS.5206
   MetaNetX MNXR2756

3. Isocitrate:NADP+ Oxidoreductase (Decarboxylating) Ec:1.1.1.42
   Isocitrate + Nicotinamide adenine dinucleotide phosphate <-> oxalatosuccinate(3-) + proton + Nicotinamide adenine dinucleotide phosphate - reduced  (cytosol)
   Genes: Clostridium_clostridioforme_YL32__.RAST.CDS.5756
   KEGG R01899; MetaNetX MNXR105340

4. Oxalosuccinate:NADP+ Oxidoreductase (Decarboxylating) Ec:1.1.1.42
   oxalatosuccinate(3-) + proton -> 2-Oxoglutarate + Carbon dioxide  (cytosol)
   Genes: Clostridium_clostridioforme_YL32__.RAST.CDS.5756
   KEGG R00268; MetaNetX MNXR105305

Subsystem: Unassigned